Riboflavin metabolism in Gardnerella vaginalis HMP9231
Subsystem of 1009464.3 (emmamglass/bacterialvaginosis_interactions), a genome-scale metabolic model of Gardnerella vaginalis HMP9231. It holds 4 reactions and 3 genes.
The model file names no subsystems; reactions are grouped by the subsystem or pathway that their identifiers have in BiGG, VMH, KEGG or MetaCyc, so a group may be only a fragment of its pathway.
Gene identifiers with a prefix, such as sbr:SY1_23010, appear to be sequence matches in KEGG and can belong to other species.

1. ATP:riboflavin 5'-phosphotransferase (rxn32424_c), EC 2.7.1.26
   Riboflavin + ATP <=> ADP + FMN  (cytosol)
   Genes: sbr:SY1_23010 or gvh:HMPREF9231_1208

2. ATP:FMN adenylyltransferase (rxn33129_c), EC 2.7.7.2
   ATP + FMN => FAD + PPi  (cytosol)
   Genes: sbr:SY1_23010 or gvh:HMPREF9231_1208

3. 5-amino-6-(5-phosphoribitylamino)uracil phosphatase (rxn31834_c), EC 3.1.3.-, 3.1.3.104
   5-Amino-6--5-phosphoribitylaminouracil + H2O => 4--1-D-Ribitylamino-5-aminouracil + Phosphate  (cytosol)
   Genes: clt:CM240_0372

4. FAD nucleotidohydrolase (rxn00121_c), EC 3.6.1.18, 3.6.1.9
   FAD + H2O => FMN + AMP + 2 H+  (cytosol)